CHONDROITIN SYNTHESIS in an organism or community that the file does not name
Subsystem of Reduced_model_CF_WT_P6_Bio142 (LewisLabUCSD/iCHO3K), a genome-scale metabolic model of an organism or community that the file does not name. It holds 44 reactions and 40 genes.

1. UDP-D-galactose:D-xylose galactosyltransferase, Golgi apparatus (GALTg)
   udpgalactose + xyl-l-ser (protein) → H+ + udp c9h11n2o12p2 + gal-xyl-l-ser (protein)  (Golgi apparatus)
   Genes: B4galt7

2. UDP-D-galactose:galactosylxylose galactosyltransferase, Golgi apparatus (GALT2g), EC 2.4.1.134
   udpgalactose + gal-xyl-l-ser (protein) → H+ + udp c9h11n2o12p2 + (gal)2-xyl-l-ser (protein)  (Golgi apparatus)
   Genes: B3galt6

3. UDP-D-glucuronate:galactosylgalactosylxylose glucuronosyltransferase, Golgi apparatus (GLCATg)
   udp-d-glucuronate + (gal)2-xyl-l-ser (protein) → H+ + udp c9h11n2o12p2 + chondroitin sulfate/heparan sulfate linkage region (glca-(gal)2-xyl-l-ser (protein))  (Golgi apparatus)
   Genes: B3gat1 or B3gat3 or B3gat2

4. UDPGal-chondroitin acetylgalactosaminyltransferase I, Golgi (GALNACT1g)
   udp-n-acetyl-d-galactosamine + chondroitin sulfate/heparan sulfate linkage region (glca-(gal)2-xyl-l-ser (protein)) → H+ + udp c9h11n2o12p2 + chondroitin sulfate precursor (galnac-glca-(gal)2-xyl-l-ser (protein))  (Golgi apparatus)
   Genes: Csgalnact1 or Csgalnact2

5. chondroitin 4-sulfotransferase, Golgi apparatus (S4T1g)
   2 3'-phosphoadenosine 5'-phosphosulfate; (2r,3s,4r,5r)-5-(6-amino-9h-purin-9-yl)-4-hydroxy-2-({[(sulfonatooxy)phosphinato]oxy}methyl)oxolan-3-yl phosphate + chondroitin sulfate precursor (galnac-glca-(gal)2-xyl-l-ser (protein)) → 2 H+ + 2 adenosine 3',5'-bismonophosphate + chondroitin sulfate a (galnac4s-glca), b (idoa2s-galnac4s), and e (galnac4,6dis-glca), precursor 1  (Golgi apparatus)
   Genes: Chst12 or Chst14 or Chst13 or Chst11

6. chondroitin glucuronyltransferase II, Golgi apparatus (GLCAT2g)
   udp-d-glucuronate + chondroitin sulfate a (galnac4s-glca), b (idoa2s-galnac4s), and e (galnac4,6dis-glca), precursor 1 → H+ + udp c9h11n2o12p2 + chondroitin sulfate a (galnac4s-glca) and b (idoa2s-galnac4s), precursor 2  (Golgi apparatus)
   Genes: (Chsy1 and Chpf) or (Chsy3 and Chpf) or (Chsy1 and Chpf2) or (Chsy3 and Chpf2)

7. uridine diphosphoacetylgalactosamine-chondroitin acetylgalactosaminyltransferase II, Golgi (GALNACT2g)
   udp-n-acetyl-d-glucosamine + chondroitin sulfate a (galnac4s-glca) and b (idoa2s-galnac4s), precursor 2 → H+ + udp c9h11n2o12p2 + chondroitin sulfate a (galnac4s-glca) and b (idoa2s-galnac4s), precursor 3  (Golgi apparatus)
   Genes: (Chsy1 and Chpf) or (Chsy3 and Chpf) or Csgalnact2 or Csgalnact1

8. chondroitin-glucuronate 5-epimerase (GLCAE1g)
   chondroitin sulfate a (galnac4s-glca) and b (idoa2s-galnac4s), precursor 3 → chondroitin sulfate b (idoa2s-galnac4s), precursor 4  (Golgi apparatus)
   Genes: Dse

9. chondroitin 4-sulfotransferase, Golgi apparatus (S4T6g)
   3'-phosphoadenosine 5'-phosphosulfate; (2r,3s,4r,5r)-5-(6-amino-9h-purin-9-yl)-4-hydroxy-2-({[(sulfonatooxy)phosphinato]oxy}methyl)oxolan-3-yl phosphate + chondroitin sulfate b (idoa2s-galnac4s), precursor 4 → H+ + adenosine 3',5'-bismonophosphate + chondroitin sulfate b (idoa2s-galnac4s), precursor 5  (Golgi apparatus)
   Genes: Chst12 or Chst14 or Chst13 or Chst11

10. uronyl 2-sulfotransferase, Golgi (S2T3g)
   3'-phosphoadenosine 5'-phosphosulfate; (2r,3s,4r,5r)-5-(6-amino-9h-purin-9-yl)-4-hydroxy-2-({[(sulfonatooxy)phosphinato]oxy}methyl)oxolan-3-yl phosphate + chondroitin sulfate b (idoa2s-galnac4s), precursor 5 → H+ + adenosine 3',5'-bismonophosphate + chondroitin sulfate b / dermatan sulfate (idoa2s-galnac4s) proteoglycan  (Golgi apparatus)
   Genes: Ust

11. chondroitin 4-sulfotransferase, Golgi apparatus (S4T2g)
   3'-phosphoadenosine 5'-phosphosulfate; (2r,3s,4r,5r)-5-(6-amino-9h-purin-9-yl)-4-hydroxy-2-({[(sulfonatooxy)phosphinato]oxy}methyl)oxolan-3-yl phosphate + chondroitin sulfate a (galnac4s-glca) and b (idoa2s-galnac4s), precursor 3 → H+ + adenosine 3',5'-bismonophosphate + chondroitin sulfate a (galnac4s-glca) proteoglycan  (Golgi apparatus)
   Genes: Chst12 or Chst14 or Chst13 or Chst11

12. chondroitin 6-sulfotransferase, Golgi apparatus (S6T19g)
   2 3'-phosphoadenosine 5'-phosphosulfate; (2r,3s,4r,5r)-5-(6-amino-9h-purin-9-yl)-4-hydroxy-2-({[(sulfonatooxy)phosphinato]oxy}methyl)oxolan-3-yl phosphate + chondroitin sulfate precursor (galnac-glca-(gal)2-xyl-l-ser (protein)) → 2 H+ + 2 adenosine 3',5'-bismonophosphate + chondroitin sulfate c (galnac6s-glca) and d (glcnac6s-glca2s), precursor 1  (Golgi apparatus)
   Genes: Hs6st3 or Hs6st1 or Hs6st2

13. chondroitin glucuronyltransferase II, Golgi apparatus (GLCAT3g)
   udp-d-glucuronate + chondroitin sulfate c (galnac6s-glca) and d (glcnac6s-glca2s), precursor 1 → H+ + udp c9h11n2o12p2 + chondroitin sulfate c (galnac6s-glca), precursor 2  (Golgi apparatus)
   Genes: (Chsy1 and Chpf) or (Chsy3 and Chpf) or (Chsy1 and Chpf2) or (Chsy3 and Chpf2)

14. uridine diphosphoacetylgalactosamine-chondroitin acetylgalactosaminyltransferase II, Golgi (GALNACT3g)
   udp-n-acetyl-d-glucosamine + chondroitin sulfate c (galnac6s-glca), precursor 2 → H+ + udp c9h11n2o12p2 + chondroitin sulfate c (galnac6s-glca), precursor 3  (Golgi apparatus)
   Genes: (Chsy1 and Chpf) or (Chsy3 and Chpf) or Csgalnact2 or Csgalnact1

15. chondroitin 6-sulfotransferase, Golgi apparatus (S6T20g)
   3'-phosphoadenosine 5'-phosphosulfate; (2r,3s,4r,5r)-5-(6-amino-9h-purin-9-yl)-4-hydroxy-2-({[(sulfonatooxy)phosphinato]oxy}methyl)oxolan-3-yl phosphate + chondroitin sulfate c (galnac6s-glca), precursor 3 → H+ + adenosine 3',5'-bismonophosphate + chondroitin sulfate c (galnac6s-glca) proteoglycan  (Golgi apparatus)
   Genes: Hs6st3 or Hs6st1 or Hs6st2

16. chondroitin 2-sulfotransferase, Golgi (S2T1g)
   3'-phosphoadenosine 5'-phosphosulfate; (2r,3s,4r,5r)-5-(6-amino-9h-purin-9-yl)-4-hydroxy-2-({[(sulfonatooxy)phosphinato]oxy}methyl)oxolan-3-yl phosphate + chondroitin sulfate c (galnac6s-glca) and d (glcnac6s-glca2s), precursor 1 → H+ + adenosine 3',5'-bismonophosphate + chondroitin sulfate d (glcnac6s-glca2s) precursor 2  (Golgi apparatus)
   Genes: Ust

17. chondroitin glucuronyltransferase II, Golgi apparatus (GLCAT4g)
   udp-d-glucuronate + chondroitin sulfate d (glcnac6s-glca2s) precursor 2 → H+ + udp c9h11n2o12p2 + chondroitin sulfate d (glcnac6s-glca2s), precursor 3  (Golgi apparatus)
   Genes: (Chsy1 and Chpf) or (Chsy3 and Chpf) or (Chsy1 and Chpf2) or (Chsy3 and Chpf2)

18. uridine diphosphoacetylgalactosamine-chondroitin acetylgalactosaminyltransferase II, Golgi (GALNACT4g)
   udp-n-acetyl-d-glucosamine + chondroitin sulfate d (glcnac6s-glca2s), precursor 3 → H+ + udp c9h11n2o12p2 + chondroitin sulfate d (glcnac6s-glca2s), precursor 4  (Golgi apparatus)
   Genes: (Chsy1 and Chpf) or (Chsy3 and Chpf) or Csgalnact2 or Csgalnact1

19. chondroitin 6-sulfotransferase, Golgi apparatus (S6T21g)
   3'-phosphoadenosine 5'-phosphosulfate; (2r,3s,4r,5r)-5-(6-amino-9h-purin-9-yl)-4-hydroxy-2-({[(sulfonatooxy)phosphinato]oxy}methyl)oxolan-3-yl phosphate + chondroitin sulfate d (glcnac6s-glca2s), precursor 4 → H+ + adenosine 3',5'-bismonophosphate + chondroitin sulfate d (glcnac6s-glca2s), precursor 5  (Golgi apparatus)
   Genes: Hs6st3 or Hs6st1 or Hs6st2

20. chondroitin 2-sulfotransferase, Golgi (S2T2g)
   3'-phosphoadenosine 5'-phosphosulfate; (2r,3s,4r,5r)-5-(6-amino-9h-purin-9-yl)-4-hydroxy-2-({[(sulfonatooxy)phosphinato]oxy}methyl)oxolan-3-yl phosphate + chondroitin sulfate d (glcnac6s-glca2s), precursor 5 → H+ + adenosine 3',5'-bismonophosphate + chondroitin sulfate d (glcnac6s-glca2s) proteoglycan  (Golgi apparatus)
   Genes: Ust

21. chondroitin 4-sulfotransferase, Golgi apparatus (S4T4g)
   2 3'-phosphoadenosine 5'-phosphosulfate; (2r,3s,4r,5r)-5-(6-amino-9h-purin-9-yl)-4-hydroxy-2-({[(sulfonatooxy)phosphinato]oxy}methyl)oxolan-3-yl phosphate + chondroitin sulfate c (galnac6s-glca) and d (glcnac6s-glca2s), precursor 1 → 2 H+ + 2 adenosine 3',5'-bismonophosphate + chondroitin sulfate e (galnac4,6dis-glca), precursor 2  (Golgi apparatus)

22. chondroitin glucuronyltransferase II, Golgi apparatus (GLCAT5g)
   udp-d-glucuronate + chondroitin sulfate e (galnac4,6dis-glca), precursor 2 → H+ + udp c9h11n2o12p2 + chondroitin sulfate e (galnac4,6dis-glca), precursor 3  (Golgi apparatus)
   Genes: (Chsy1 and Chpf) or (Chsy3 and Chpf) or (Chsy1 and Chpf2) or (Chsy3 and Chpf2)

23. uridine diphosphoacetylgalactosamine-chondroitin acetylgalactosaminyltransferase II, Golgi (GALNACT5g)
   udp-n-acetyl-d-glucosamine + chondroitin sulfate e (galnac4,6dis-glca), precursor 3 → H+ + udp c9h11n2o12p2 + chondroitin sulfate e (galnac4,6dis-glca), precursor 4  (Golgi apparatus)
   Genes: (Chsy1 and Chpf) or (Chsy3 and Chpf) or Csgalnact2 or Csgalnact1

24. chondroitin 4-sulfotransferase, Golgi apparatus (S4T3g)
   3'-phosphoadenosine 5'-phosphosulfate; (2r,3s,4r,5r)-5-(6-amino-9h-purin-9-yl)-4-hydroxy-2-({[(sulfonatooxy)phosphinato]oxy}methyl)oxolan-3-yl phosphate + chondroitin sulfate e (galnac4,6dis-glca), precursor 4 → H+ + adenosine 3',5'-bismonophosphate + chondroitin sulfate e (galnac4,6dis-glca), precursor 5a  (Golgi apparatus)
   Genes: Chst12 or Chst14 or Chst13 or Chst11

25. chondroitin 6-sulfotransferase, Golgi apparatus (S6T23g)
   3'-phosphoadenosine 5'-phosphosulfate; (2r,3s,4r,5r)-5-(6-amino-9h-purin-9-yl)-4-hydroxy-2-({[(sulfonatooxy)phosphinato]oxy}methyl)oxolan-3-yl phosphate + chondroitin sulfate e (galnac4,6dis-glca), precursor 5a → H+ + adenosine 3',5'-bismonophosphate + chondroitin sulfate e (galnac4,6dis-glca) proteoglycan  (Golgi apparatus)
   Genes: Chst7

26. chondroitin 6-sulfotransferase, Golgi apparatus (S6T24g)
   3'-phosphoadenosine 5'-phosphosulfate; (2r,3s,4r,5r)-5-(6-amino-9h-purin-9-yl)-4-hydroxy-2-({[(sulfonatooxy)phosphinato]oxy}methyl)oxolan-3-yl phosphate + chondroitin sulfate e (galnac4,6dis-glca), precursor 4 → H+ + adenosine 3',5'-bismonophosphate + chondroitin sulfate e (galnac4,6dis-glca), precursor 5b  (Golgi apparatus)
   Genes: Hs6st3 or Hs6st1 or Hs6st2

27. chondroitin 4-sulfotransferase, Golgi apparatus (S4T5g)
   3'-phosphoadenosine 5'-phosphosulfate; (2r,3s,4r,5r)-5-(6-amino-9h-purin-9-yl)-4-hydroxy-2-({[(sulfonatooxy)phosphinato]oxy}methyl)oxolan-3-yl phosphate + chondroitin sulfate e (galnac4,6dis-glca), precursor 5b → H+ + adenosine 3',5'-bismonophosphate + chondroitin sulfate e (galnac4,6dis-glca) proteoglycan  (Golgi apparatus)

28. alpha-N-acetylglucosaminyltransferase I, Golgi apparatus (GLCNACT1g_cho)
   udp-n-acetyl-d-glucosamine + chondroitin sulfate/heparan sulfate linkage region (glca-(gal)2-xyl-l-ser (protein)) → H+ + udp c9h11n2o12p2 + heparan sulfate, precursor 1  (Golgi apparatus)
   Genes: Extl3 or Extl2

29. heparan glucuronyltransferase II (GLCAT6g)
   udp-d-glucuronate + heparan sulfate, precursor 1 → H+ + udp c9h11n2o12p2 + heparan sulfate, precursor 2  (Golgi apparatus)
   Genes: Ext1 and Ext2

30. Alpha-N-acetylglucosaminyltransferase II (GLCNACT2g)
   udp-n-acetyl-d-glucosamine + heparan sulfate, precursor 2 → H+ + udp c9h11n2o12p2 + heparan sulfate, precursor 3  (Golgi apparatus)
   Genes: (Extl3 or Extl1 or Ext1) and Ext2

31. heparan glucuronyltransferase II (GLCAT7g)
   udp-d-glucuronate + heparan sulfate, precursor 3 → H+ + udp c9h11n2o12p2 + heparan sulfate, precursor 4  (Golgi apparatus)
   Genes: Ext1 and Ext2

32. alpha-N-acetylglucosaminyltransferase II (GLCNACT3g)
   udp-n-acetyl-d-glucosamine + heparan sulfate, precursor 4 → H+ + udp c9h11n2o12p2 + heparan sulfate, precursor 5  (Golgi apparatus)
   Genes: (Extl3 or Extl1 or Ext1) and Ext2

33. heparan glucuronyltransferase II (GLCAT8g)
   udp-d-glucuronate + heparan sulfate, precursor 5 → H+ + udp c9h11n2o12p2 + heparan sulfate, precursor 6  (Golgi apparatus)
   Genes: Ext1 and Ext2

34. alpha-N-acetylglucosaminyltransferase II (GLCNACT4g)
   udp-n-acetyl-d-glucosamine + heparan sulfate, precursor 6 → H+ + udp c9h11n2o12p2 + heparan sulfate, precursor 7  (Golgi apparatus)
   Genes: (Extl3 or Extl1 or Ext1) and Ext2

35. heparan glucuronyltransferase II (GLCAT9g)
   udp-d-glucuronate + heparan sulfate, precursor 7 → H+ + udp c9h11n2o12p2 + heparan sulfate, precursor 8  (Golgi apparatus)
   Genes: Ext1 and Ext2

36. alpha-N-acetylglucosaminyltransferase II (GLCNACT5g)
   udp-n-acetyl-d-glucosamine + heparan sulfate, precursor 8 → H+ + udp c9h11n2o12p2 + heparan sulfate, precursor 9  (Golgi apparatus)
   Genes: (Extl3 or Extl1 or Ext1) and Ext2

37. GlcNAc N-deacetylase / N-sulfotransferase (GLCNACDASg)
   4 h2o + 4 3'-phosphoadenosine 5'-phosphosulfate; (2r,3s,4r,5r)-5-(6-amino-9h-purin-9-yl)-4-hydroxy-2-({[(sulfonatooxy)phosphinato]oxy}methyl)oxolan-3-yl phosphate + heparan sulfate, precursor 9 → 4 H+ + 4 adenosine 3',5'-bismonophosphate + 4 acetate + heparan sulfate, precursor 10  (Golgi apparatus)
   Genes: LOC100758983 or LOC100762108 or Ndst1 or Ndst2

38. heparosan-N-sulfate-glucuronate 5-epimerase (GLCAE2g)
   heparan sulfate, precursor 10 → heparan sulfate, precursor 11  (Golgi apparatus)
   Genes: Glce

39. uronyl 2-sulfotransferase, Golgi (S2T4g)
   2 3'-phosphoadenosine 5'-phosphosulfate; (2r,3s,4r,5r)-5-(6-amino-9h-purin-9-yl)-4-hydroxy-2-({[(sulfonatooxy)phosphinato]oxy}methyl)oxolan-3-yl phosphate + heparan sulfate, precursor 11 → 2 H+ + 2 adenosine 3',5'-bismonophosphate + heparan sulfate, precursor 12  (Golgi apparatus)
   Genes: LOC100760748

40. heparan sulfate 6-sulfotransferase, Golgi apparatus (S6T25g)
   3 3'-phosphoadenosine 5'-phosphosulfate; (2r,3s,4r,5r)-5-(6-amino-9h-purin-9-yl)-4-hydroxy-2-({[(sulfonatooxy)phosphinato]oxy}methyl)oxolan-3-yl phosphate + heparan sulfate, precursor 12 → 3 H+ + 3 adenosine 3',5'-bismonophosphate + heparan sulfate, precursor 13  (Golgi apparatus)
   Genes: Hs6st3 or Hs6st1 or Hs6st2

41. heparin-glucosamine 3-O-sulfotransferase (S3T1g)
   3'-phosphoadenosine 5'-phosphosulfate; (2r,3s,4r,5r)-5-(6-amino-9h-purin-9-yl)-4-hydroxy-2-({[(sulfonatooxy)phosphinato]oxy}methyl)oxolan-3-yl phosphate + heparan sulfate, precursor 13 → H+ + adenosine 3',5'-bismonophosphate + heparan sulfate, precursor 14  (Golgi apparatus)
   Genes: Hs3st1 or Hs3st2 or LOC100770573 or Hs3st5 or Hs3st6

42. heparin-glucosamine 3-O-sulfotransferase (S3T2g)
   3'-phosphoadenosine 5'-phosphosulfate; (2r,3s,4r,5r)-5-(6-amino-9h-purin-9-yl)-4-hydroxy-2-({[(sulfonatooxy)phosphinato]oxy}methyl)oxolan-3-yl phosphate + heparan sulfate, precursor 14 → H+ + adenosine 3',5'-bismonophosphate + heparan sulfate, precursor 15  (Golgi apparatus)
   Genes: Hs3st1 or Hs3st2 or LOC100770573 or Hs3st5 or Hs3st6

43. heparin-glucosamine 3-O-sulfotransferase (S3T3g)
   3'-phosphoadenosine 5'-phosphosulfate; (2r,3s,4r,5r)-5-(6-amino-9h-purin-9-yl)-4-hydroxy-2-({[(sulfonatooxy)phosphinato]oxy}methyl)oxolan-3-yl phosphate + heparan sulfate, precursor 15 → H+ + adenosine 3',5'-bismonophosphate + heparan sulfate proteoglycan  (Golgi apparatus)
   Genes: Hs3st1 or Hs3st2 or LOC100770573 or Hs3st5 or Hs3st6

44. UDP-xylose:protein xylosyltransferase, endoplasmic reticulum (XYLTer)
   udp-d-xylose + protein-linked serine residue (glycosaminoglycan attachment site) → H+ + udp c9h11n2o12p2 + xyl-l-ser (protein)  (endoplasmic reticulum)
   Genes: Xylt1 or Xylt2 or LOC107980432